Gut microbiome atlas model msp_0593: Amino sugar and nucleotide sugar metabolism
Organism: Bacteroidales bacterium CIM:MAG 858 (metagenomic species pangenome msp_0593)
17 reactions.
The model file names no subsystems; reactions are grouped by the subsystem or pathway that their identifiers have in BiGG, VMH, KEGG or MetaCyc, so a group may be only a fragment of its pathway.

1. Hexosaminidase (rxn00016), EC 3.2.1.52
   H2O + Chitobiose => 2 N-Acetyl-D-glucosamine  (cytosol)

2. ATP:D-glucosamine phosphotransferase (rxn01439), EC 2.7.1.1, 2.7.1.8
   ATP + GLUM => ADP + D-Glucosamine phosphate  (cytosol)

3. D-Glucosamine-6-phosphate ketol-isomerase(deaminating) (rxn00552), EC 3.5.99.6
   H2O + D-Glucosamine phosphate <=> NH3 + D-fructose-6-phosphate  (cytosol)

4. D-Glucosamine 1-phosphate 1,6-phosphomutase (rxn01485), EC 5.4.2.10, 5.4.2.2
   D-Glucosamine1-phosphate <=> D-Glucosamine phosphate  (cytosol)

5. CDPglucose 4,6-hydro-lyase (rxn01750), EC 4.2.1.45
   CDP-glucose => H2O + CDP-4-dehydro-6-deoxy-D-glucose  (cytosol)

6. CDP-4-dehydro-3,6-dideoxy-D-glucose:NAD+ 3-oxydoreductase (rxn02432), EC 1.17.1.1
   NADH + H+ + CDP-4-dehydro-6-deoxy-D-glucose => H2O + NAD + CDP-4-dehydro-3,6-dideoxy-D-glucose  (cytosol)

7. CDP-4-dehydro-3,6-dideoxy-D-glucose:NADP+ 3-oxydoreductase (rxn02433), EC 1.17.1.1
   NADPH + H+ + CDP-4-dehydro-6-deoxy-D-glucose => H2O + NADP + CDP-4-dehydro-3,6-dideoxy-D-glucose  (cytosol)

8. Acetyl-CoA:D-glucosamine-1-phosphate N-acetyltransferase (rxn03638), EC 2.3.1.157, 2.3.1.4
   Acetyl-CoA + D-Glucosamine1-phosphate => CoA + H+ + N-Acetyl-D-glucosamine1-phosphate  (cytosol)

9. UTP:N-acetyl-alpha-D-glucosamine-1-phosphate uridylyltransferase (rxn00293), EC 2.7.7.23
   UTP + N-Acetyl-D-glucosamine1-phosphate <=> PPi + UDP-N-acetylglucosamine  (cytosol)

10. UDP-N-acetyl-D-glucosamine 4-epimerase (rxn00295), EC 5.1.3.7
   UDP-N-acetylglucosamine <=> UDP-N-acetyl-D-galactosamine  (cytosol)

11. rxn04703, EC 1.1.1.-
   H2O + 2 NAD + UDP-N-acetyl-D-galactosamine => 2 NADH + 3 H+ + UDP-N-acetyl-D-galactosaminuronic acid  (cytosol)

12. UDP-N-acetyl-D-glucosamine 2-epimerase (rxn00297), EC 5.1.3.14
   UDP-N-acetylglucosamine <=> UDP-N-acetyl-D-mannosamine  (cytosol)

13. rxn01953, EC 3.1.4.-, 5.1.3.14
   H2O + UDP-N-acetyl-D-mannosamine => UDP + N-Acetyl-D-mannosamine  (cytosol)

14. Phosphoenolpyruvate:UDP-N-acetyl-D-glucosamine (rxn00461), EC 2.5.1.7
   UDP-N-acetylglucosamine + Phosphoenolpyruvate <=> Phosphate + H+ + UDP-N-acetylglucosamine enolpyruvate  (cytosol)

15. UDP-N-acetylmuramate:NADP+ oxidoreductase (rxn02284), EC 1.1.1.158
   NADH + H+ + UDP-N-acetylglucosamine enolpyruvate => NAD + UDP-MurNAc  (cytosol)

16. UDP-N-acetylmuramate:NADP+ oxidoreductase (rxn02285), EC 1.1.1.158
   NADPH + H+ + UDP-N-acetylglucosamine enolpyruvate => NADP + UDP-MurNAc  (cytosol)

17. rxn07476, EC 2.7.8.-
   Undecaprenylphosphate + UDP-L-Ara4FN <=> UDP + Undecaprenyl phosphate alpha-L-Ara4FN  (cytosol)